Vitamin B2 metabolism in Streptococcus pseudopneumoniae IS7493
Subsystem of AGORA 1.03 Streptococcus pseudopneumoniae IS7493, a genome-scale metabolic model of Streptococcus pseudopneumoniae IS7493. It holds 13 reactions and 11 genes.

1. 3,4-Dihydroxy-2-butanone-4-phosphate synthase, EC 4.1.99.12
   D-ribulose 5-phosphate(2-) → 3,4-dihydroxy-2-butanone 4-phosphate + Formate + H+  (cytosol)
   Genes: 1054460.4.peg.299

2. riboflavin synthase, EC 2.5.1.78, 2.5.1.9
   4-(1-D-Ribitylamino)-5-aminouracil + 3,4-dihydroxy-2-butanone 4-phosphate → 6,7-Dimethyl-8-(1-D-ribityl)lumazine + 2 H2O + phosphate  (cytosol)
   Genes: 1054460.4.peg.298

3. riboflavin synthase, EC 2.5.1.9
   2 6,7-Dimethyl-8-(1-D-ribityl)lumazine → 4-(1-D-Ribitylamino)-5-aminouracil + Riboflavin  (cytosol)
   Genes: 1054460.4.peg.300

4. flavin reductase (NAD), EC 1.5.1.36, 1.5.1.41
   H+ + NADH + Riboflavin → NAD+ + Reduced riboflavin  (cytosol)
   Genes: g.23632.CDS.991

5. Riboflavin Kinase, EC 2.7.1.26
   ATP + Riboflavin → ADP + FMN + H+  (cytosol)
   Genes: 1054460.4.peg.1097

6. FMN Adenylyltransferase, EC 2.7.7.2
   ATP + FMN + H+ → FAD + Diphosphate  (cytosol)
   Genes: 1054460.4.peg.1097

7. Ferroxidase, EC 1.16.3.1
   4 Fe2+ + 4 H+ + O2 → 4 Fe3+ + 2 H2O  (cytosol)
   Genes: g.23632.CDS.1207

8. GTP cyclohydrolase II
   GTP + 3 H2O → 2,5-Diamino-6-hydroxy-4-(5-phosphoribosylamino)-pyrimidine + Formate + 2 H+ + Diphosphate  (cytosol)
   Genes: g.23632.CDS.743

9. diaminohydroxyphosphoribosylaminopyrimidine deaminase
   2,5-Diamino-6-hydroxy-4-(5-phosphoribosylamino)-pyrimidine + H2O + H+ → 5-Amino-6-(5-phosphoribosylamino)uracil + Ammonium  (cytosol)
   Genes: g.23632.CDS.461 and g.23632.CDS.461

10. 5-amino-6-(5-phosphoribosylamino)uracil reductase, EC 1.1.1.193
   5-Amino-6-(5-phosphoribosylamino)uracil + H+ + NADPH → 5-Amino-6-(5-phosphoribitylamino)uracil + NADP+  (cytosol)
   Genes: 1054460.4.peg.301

11. GTP cyclohydrolase II (25drapp), EC 3.5.4.25
   GTP + 3 H2O → 2,5-Diamino-6-(ribosylamino)-4-(3H)-pyrimidinone 5-phosphate + Formate + 2 H+ + Diphosphate  (cytosol)
   Genes: 1054460.4.peg.299

12. diaminohydroxyphosphoribosylaminopryrimidine deaminase (25drapp), EC 3.5.4.26
   2,5-Diamino-6-(ribosylamino)-4-(3H)-pyrimidinone 5-phosphate + H2O + H+ → 5-Amino-6-(5-phosphoribosylamino)uracil + Ammonium  (cytosol)
   Genes: 1054460.4.peg.301

13. GTP diphosphokinase, EC 2.7.6.5
   ATP + GTP → AMP + Guanosine 3-diphosphate 5-triphosphate + H+  (cytosol)
   Genes: g.23632.CDS.1177 or g.23632.CDS.1733